Reactions with no subsystem in an organism or community that the file does not name
Subsystem of P. fluorescens SBW25 genome-scale model (Fxe/biomodels), a genome-scale metabolic model of an organism or community that the file does not name. It holds 114 reactions.

1. 1_3EM-165, 1_PFLU0988, 1_PFLU0987, 1_3EM-166, 1_PFLU0985, 1_PFLU0984 (comp1)
   1_3EM-165 [cytoplasm] + 1_PFLU0988 [cytoplasm] + 1_PFLU0987 [cytoplasm] + 1_3EM-166 [cytoplasm] + 1_PFLU0985 [cytoplasm] + 1_PFLU0984 [cytoplasm] => 1 3EM-165:1 PFLU0988:1 PFLU0987:1 3EM-166:1 PFLU0985:1 PFLU0984 [extracellular]

2. 1_PFLU0011, 1_PFLU0010 (comp2)
   1_PFLU0011 [cytoplasm] + 1_PFLU0010 [cytoplasm] => 1 PFLU0011:1 PFLU0010 [extracellular]

3. 1_PFLU0025, 1_PFLU0026 (comp3)
   1_PFLU0025 [cytoplasm] + 1_PFLU0026 [cytoplasm] => 1 PFLU0025:1 PFLU0026 [extracellular]

4. 1_PFLU0036, 1_PFLU0035 (comp4)
   1_PFLU0036 [cytoplasm] + 1_PFLU0035 [cytoplasm] => 1 PFLU0036:1 PFLU0035 [extracellular]

5. 1_PFLU0058, 1_PFLU0060, 1_PFLU0061, 1_PFLU0059 (comp5)
   1_PFLU0058 [cytoplasm] + 1_PFLU0060 [cytoplasm] + 1_PFLU0061 [cytoplasm] + 1_PFLU0059 [cytoplasm] => 1 PFLU0058:1 PFLU0060:1 PFLU0061:1 PFLU0059 [extracellular]

6. 1_PFLU0068, 1_PFLU0069, 1_PFLU0070 (comp6)
   1_PFLU0068 [cytoplasm] + 1_PFLU0069 [cytoplasm] + 1_PFLU0070 [cytoplasm] => 1 PFLU0068:1 PFLU0069:1 PFLU0070 [extracellular]

7. 1_PFLU0076, 1_PFLU0073, 1_PFLU0074 (comp7)
   1_PFLU0076 [cytoplasm] + 1_PFLU0073 [cytoplasm] + 1_PFLU0074 [cytoplasm] => 1 PFLU0076:1 PFLU0073:1 PFLU0074 [extracellular]

8. 1_PFLU0113, 1_PFLU0111, 1_PFLU0112 (comp8)
   1_PFLU0113 [cytoplasm] + 1_PFLU0111 [cytoplasm] + 1_PFLU0112 [cytoplasm] => 1 PFLU0113:1 PFLU0111:1 PFLU0112 [extracellular]

9. 1_PFLU0190, 1_PFLU0187, 1_PFLU0188, 1_PFLU0189 (comp9)
   1_PFLU0190 [cytoplasm] + 1_PFLU0187 [cytoplasm] + 1_PFLU0188 [cytoplasm] + 1_PFLU0189 [cytoplasm] => 1 PFLU0190:1 PFLU0187:1 PFLU0188:1 PFLU0189 [extracellular]

10. 1_PFLU0229, 1_PFLU0227, 1_PFLU0228, 1_PFLU0230 (comp10)
   1_PFLU0229 [cytoplasm] + 1_PFLU0227 [cytoplasm] + 1_PFLU0228 [cytoplasm] + 1_PFLU0230 [cytoplasm] => 1 PFLU0229:1 PFLU0227:1 PFLU0228:1 PFLU0230 [extracellular]

11. 1_PFLU0239, 1_PFLU0238, 1_PFLU0237 (comp11)
   1_PFLU0239 [cytoplasm] + 1_PFLU0238 [cytoplasm] + 1_PFLU0237 [cytoplasm] => 1 PFLU0239:1 PFLU0238:1 PFLU0237 [extracellular]

12. 1_PFLU0246, 1_PFLU0245, 1_PFLU0244 (comp12)
   1_PFLU0246 [cytoplasm] + 1_PFLU0245 [cytoplasm] + 1_PFLU0244 [cytoplasm] => 1 PFLU0246:1 PFLU0245:1 PFLU0244 [extracellular]

13. 1_PFLU0255, 1_PFLU0254, 1_PFLU0253 (comp13)
   1_PFLU0255 [cytoplasm] + 1_PFLU0254 [cytoplasm] + 1_PFLU0253 [cytoplasm] => 1 PFLU0255:1 PFLU0254:1 PFLU0253 [extracellular]

14. 1_PFLU0314, 1_PFLU0313, 1_PFLU0311, 1_PFLU0312 (comp14)
   1_PFLU0314 [cytoplasm] + 1_PFLU0313 [cytoplasm] + 1_PFLU0311 [cytoplasm] + 1_PFLU0312 [cytoplasm] => 1 PFLU0314:1 PFLU0313:1 PFLU0311:1 PFLU0312 [extracellular]

15. 1_PFLU0331, 1_PFLU0328 (comp15)
   1_PFLU0331 [cytoplasm] + 1_PFLU0328 [cytoplasm] => 1 PFLU0331:1 PFLU0328 [extracellular]

16. 1_PFLU0363, 1_PFLU0362, 1_PFLU0364, 1_PFLU0365, 1_PFLU0368 (comp16)
   1_PFLU0363 [cytoplasm] + 1_PFLU0362 [cytoplasm] + 1_PFLU0364 [cytoplasm] + 1_PFLU0365 [cytoplasm] + 1_PFLU0368 [cytoplasm] => 1 PFLU0363:1 PFLU0362:1 PFLU0364:1 PFLU0365:1 PFLU0368 [extracellular]

17. 1_PFLU0415, 1_PFLU0414 (comp17)
   1_PFLU0415 [cytoplasm] + 1_PFLU0414 [cytoplasm] => 1 PFLU0415:1 PFLU0414 [extracellular]

18. 1_PFLU0459, 1_PFLU0460, 1_PFLU1822 (comp18)
   1_PFLU0459 [cytoplasm] + 1_PFLU0460 [cytoplasm] + 1_PFLU1822 [cytoplasm] => 1 PFLU0459:1 PFLU0460:1 PFLU1822 [extracellular]

19. 1_PFLU0527, 1_PFLU0528 (comp19)
   1_PFLU0527 [cytoplasm] + 1_PFLU0528 [cytoplasm] => 1 PFLU0527:1 PFLU0528 [extracellular]

20. 1_PFLU0554, 1_PFLU0553, 1_PFLU0551, 1_PFLU0552, 1_PFLU0555, 1_PFLU0556 (comp20)
   1_PFLU0554 [cytoplasm] + 1_PFLU0553 [cytoplasm] + 1_PFLU0551 [cytoplasm] + 1_PFLU0552 [cytoplasm] + 1_PFLU0555 [cytoplasm] + 1_PFLU0556 [cytoplasm] => 1 PFLU0554:1 PFLU0553:1 PFLU0551:1 PFLU0552:1 PFLU0555:1 PFLU0556 [extracellular]

21. 1_PFLU0563, 1_PFLU0562, 1_PFLU0561, 1_PFLU0578, 1_PFLU0579, 1_PFLU0582, 1_PFLU0583 (comp21)
   1_PFLU0563 [cytoplasm] + 1_PFLU0562 [cytoplasm] + 1_PFLU0561 [cytoplasm] + 1_PFLU0578 [cytoplasm] + 1_PFLU0579 [cytoplasm] + 1_PFLU0582 [cytoplasm] + 1_PFLU0583 [cytoplasm] => 1 PFLU0563:1 PFLU0562:1 PFLU0561:1 PFLU0578:1 PFLU0579:1 PFLU0582:1 PFLU0583 [extracellular]

22. 1_PFLU0588, 1_PFLU0584, 1_PFLU0585, 1_PFLU0586, 1_PFLU0587 (comp22)
   1_PFLU0588 [cytoplasm] + 1_PFLU0584 [cytoplasm] + 1_PFLU0585 [cytoplasm] + 1_PFLU0586 [cytoplasm] + 1_PFLU0587 [cytoplasm] => 1 PFLU0588:1 PFLU0584:1 PFLU0585:1 PFLU0586:1 PFLU0587 [extracellular]

23. 1_PFLU0590, 1_PFLU0591, 1_PFLU0592 (comp23)
   1_PFLU0590 [cytoplasm] + 1_PFLU0591 [cytoplasm] + 1_PFLU0592 [cytoplasm] => 1 PFLU0590:1 PFLU0591:1 PFLU0592 [extracellular]

24. 1_PFLU0696, 1_PFLU0697, 1_PFLU0698, 1_PFLU0699 (comp24)
   1_PFLU0696 [cytoplasm] + 1_PFLU0697 [cytoplasm] + 1_PFLU0698 [cytoplasm] + 1_PFLU0699 [cytoplasm] => 1 PFLU0696:1 PFLU0697:1 PFLU0698:1 PFLU0699 [extracellular]

25. 1_PFLU0761, 1_PFLU0760 (comp25)
   1_PFLU0761 [cytoplasm] + 1_PFLU0760 [cytoplasm] => 1 PFLU0761:1 PFLU0760 [extracellular]

26. 1_PFLU0806, 1_PFLU0804 (comp26)
   1_PFLU0806 [cytoplasm] + 1_PFLU0804 [cytoplasm] => 1 PFLU0806:1 PFLU0804 [extracellular]

27. 1_PFLU0812, 1_PFLU0813, 1_PFLU0814, 1_PFLU0815 (comp27)
   1_PFLU0812 [cytoplasm] + 1_PFLU0813 [cytoplasm] + 1_PFLU0814 [cytoplasm] + 1_PFLU0815 [cytoplasm] => 1 PFLU0812:1 PFLU0813:1 PFLU0814:1 PFLU0815 [extracellular]

28. 1_PFLU0841, 1_PFLU0843, 1_PFLU0842 (comp28)
   1_PFLU0841 [cytoplasm] + 1_PFLU0843 [cytoplasm] + 1_PFLU0842 [cytoplasm] => 1 PFLU0841:1 PFLU0843:1 PFLU0842 [extracellular]

29. 1_PFLU0860, 1_PFLU0862, 1_PFLU0861 (comp29)
   1_PFLU0860 [cytoplasm] + 1_PFLU0862 [cytoplasm] + 1_PFLU0861 [cytoplasm] => 1 PFLU0860:1 PFLU0862:1 PFLU0861 [extracellular]

30. 1_PFLU0861, 1_PFLU0862, 1_PFLU0860 (comp30)
   1_PFLU0861 [cytoplasm] + 1_PFLU0862 [cytoplasm] + 1_PFLU0860 [cytoplasm] => 1 PFLU0861:1 PFLU0862:1 PFLU0860 [extracellular]

31. 1_PFLU0895, 1_PFLU0524 (comp31)
   1_PFLU0895 [cytoplasm] + 1_PFLU0524 [cytoplasm] => 1 PFLU0895:1 PFLU0524 [extracellular]

32. 1_PFLU0982, 1_PFLU0981, 1_PFLU0980 (comp32)
   1_PFLU0982 [cytoplasm] + 1_PFLU0981 [cytoplasm] + 1_PFLU0980 [cytoplasm] => 1 PFLU0982:1 PFLU0981:1 PFLU0980 [extracellular]

33. 1_PFLU1000, 1_PFLU1001, 1_PFLU1002, 1_PFLU1003 (comp33)
   1_PFLU1000 [cytoplasm] + 1_PFLU1001 [cytoplasm] + 1_PFLU1002 [cytoplasm] + 1_PFLU1003 [cytoplasm] => 1 PFLU1000:1 PFLU1001:1 PFLU1002:1 PFLU1003 [extracellular]

34. 1_PFLU1139, 1_PFLU1136, 1_PFLU1137, 1_PFLU1138 (comp34)
   1_PFLU1139 [cytoplasm] + 1_PFLU1136 [cytoplasm] + 1_PFLU1137 [cytoplasm] + 1_PFLU1138 [cytoplasm] => 1 PFLU1139:1 PFLU1136:1 PFLU1137:1 PFLU1138 [extracellular]

35. 1_PFLU1307, 1_PFLU1308 (comp35)
   1_PFLU1307 [cytoplasm] + 1_PFLU1308 [cytoplasm] => 1 PFLU1307:1 PFLU1308 [extracellular]

36. 1_PFLU1346, 1_PFLU1342, 1_PFLU1343, 1_PFLU1344, 1_PFLU1345 (comp36)
   1_PFLU1346 [cytoplasm] + 1_PFLU1342 [cytoplasm] + 1_PFLU1343 [cytoplasm] + 1_PFLU1344 [cytoplasm] + 1_PFLU1345 [cytoplasm] => 1 PFLU1346:1 PFLU1342:1 PFLU1343:1 PFLU1344:1 PFLU1345 [extracellular]

37. 1_PFLU1367, 1_PFLU1366 (comp37)
   1_PFLU1367 [cytoplasm] + 1_PFLU1366 [cytoplasm] => 1 PFLU1367:1 PFLU1366 [extracellular]

38. 1_PFLU1385, 1_PFLU1384 (comp38)
   1_PFLU1385 [cytoplasm] + 1_PFLU1384 [cytoplasm] => 1 PFLU1385:1 PFLU1384 [extracellular]

39. 1_PFLU1678, 1_PFLU1677, 1_PFLU1676 (comp39)
   1_PFLU1678 [cytoplasm] + 1_PFLU1677 [cytoplasm] + 1_PFLU1676 [cytoplasm] => 1 PFLU1678:1 PFLU1677:1 PFLU1676 [extracellular]

40. 1_PFLU1779, 1_PFLU1778, 1_PFLU1777, 1_PFLU1785, 1_PFLU1786 (comp40)
   1_PFLU1779 [cytoplasm] + 1_PFLU1778 [cytoplasm] + 1_PFLU1777 [cytoplasm] + 1_PFLU1785 [cytoplasm] + 1_PFLU1786 [cytoplasm] => 1 PFLU1779:1 PFLU1778:1 PFLU1777:1 PFLU1785:1 PFLU1786 [extracellular]

41. 1_PFLU1796, 1_PFLU1797, 1_PFLU1798 (comp41)
   1_PFLU1796 [cytoplasm] + 1_PFLU1797 [cytoplasm] + 1_PFLU1798 [cytoplasm] => 1 PFLU1796:1 PFLU1797:1 PFLU1798 [extracellular]

42. 1_PFLU1817, 1_PFLU1816, 1_PFLU1818, 1_PFLU1819 (comp42)
   1_PFLU1817 [cytoplasm] + 1_PFLU1816 [cytoplasm] + 1_PFLU1818 [cytoplasm] + 1_PFLU1819 [cytoplasm] => 1 PFLU1817:1 PFLU1816:1 PFLU1818:1 PFLU1819 [extracellular]

43. 1_PFLU1820, 1_PFLU1821, 1_PFLU1822 (comp43)
   1_PFLU1820 [cytoplasm] + 1_PFLU1821 [cytoplasm] + 1_PFLU1822 [cytoplasm] => 1 PFLU1820:1 PFLU1821:1 PFLU1822 [extracellular]

44. 1_PFLU1868, 1_PFLU1869, 1_PFLU1871, 1_PFLU1873 (comp44)
   1_PFLU1868 [cytoplasm] + 1_PFLU1869 [cytoplasm] + 1_PFLU1871 [cytoplasm] + 1_PFLU1873 [cytoplasm] => 1 PFLU1868:1 PFLU1869:1 PFLU1871:1 PFLU1873 [extracellular]

45. 1_PFLU1901, 1_PFLU1900 (comp45)
   1_PFLU1901 [cytoplasm] + 1_PFLU1900 [cytoplasm] => 1 PFLU1901:1 PFLU1900 [extracellular]

46. 1_PFLU2050, 1_PFLU2049 (comp46)
   1_PFLU2050 [cytoplasm] + 1_PFLU2049 [cytoplasm] => 1 PFLU2050:1 PFLU2049 [extracellular]

47. 1_PFLU2152, 1_PFLU2151 (comp47)
   1_PFLU2152 [cytoplasm] + 1_PFLU2151 [cytoplasm] => 1 PFLU2152:1 PFLU2151 [extracellular]

48. 1_PFLU2178, 1_PFLU2179 (comp48)
   1_PFLU2178 [cytoplasm] + 1_PFLU2179 [cytoplasm] => 1 PFLU2178:1 PFLU2179 [extracellular]

49. 1_PFLU2298, 1_PFLU2299, 1_PFLU2300 (comp49)
   1_PFLU2298 [cytoplasm] + 1_PFLU2299 [cytoplasm] + 1_PFLU2300 [cytoplasm] => 1 PFLU2298:1 PFLU2299:1 PFLU2300 [extracellular]

50. 1_PFLU2319, 1_PFLU2318, 1_PFLU2317, 1_PFLU2316 (comp50)
   1_PFLU2319 [cytoplasm] + 1_PFLU2318 [cytoplasm] + 1_PFLU2317 [cytoplasm] + 1_PFLU2316 [cytoplasm] => 1 PFLU2319:1 PFLU2318:1 PFLU2317:1 PFLU2316 [extracellular]

51. 1_PFLU2325, 1_PFLU2326 (comp51)
   1_PFLU2325 [cytoplasm] + 1_PFLU2326 [cytoplasm] => 1 PFLU2325:1 PFLU2326 [extracellular]

52. 1_PFLU2617, 1_PFLU2618, 1_PFLU2619, 1_PFLU2620 (comp52)
   1_PFLU2617 [cytoplasm] + 1_PFLU2618 [cytoplasm] + 1_PFLU2619 [cytoplasm] + 1_PFLU2620 [cytoplasm] => 1 PFLU2617:1 PFLU2618:1 PFLU2619:1 PFLU2620 [extracellular]

53. 1_PFLU2670, 1_PFLU2671, 1_PFLU2672 (comp53)
   1_PFLU2670 [cytoplasm] + 1_PFLU2671 [cytoplasm] + 1_PFLU2672 [cytoplasm] => 1 PFLU2670:1 PFLU2671:1 PFLU2672 [extracellular]

54. 1_PFLU2742, 1_PFLU2743, 1_PFLU2744, 1_PFLU2745 (comp54)
   1_PFLU2742 [cytoplasm] + 1_PFLU2743 [cytoplasm] + 1_PFLU2744 [cytoplasm] + 1_PFLU2745 [cytoplasm] => 1 PFLU2742:1 PFLU2743:1 PFLU2744:1 PFLU2745 [extracellular]

55. 1_PFLU2969, 1_PFLU2970, 1_PFLU2971 (comp55)
   1_PFLU2969 [cytoplasm] + 1_PFLU2970 [cytoplasm] + 1_PFLU2971 [cytoplasm] => 1 PFLU2969:1 PFLU2970:1 PFLU2971 [extracellular]

56. 1_PFLU3061, 1_PFLU3062 (comp56)
   1_PFLU3061 [cytoplasm] + 1_PFLU3062 [cytoplasm] => 1 PFLU3061:1 PFLU3062 [extracellular]

57. 1_PFLU3119, 1_PFLU3118, 1_PFLU3117 (comp57)
   1_PFLU3119 [cytoplasm] + 1_PFLU3118 [cytoplasm] + 1_PFLU3117 [cytoplasm] => 1 PFLU3119:1 PFLU3118:1 PFLU3117 [extracellular]

58. 1_PFLU3210, 1_PFLU3209 (comp58)
   1_PFLU3210 [cytoplasm] + 1_PFLU3209 [cytoplasm] => 1 PFLU3210:1 PFLU3209 [extracellular]

59. 1_PFLU3315, 1_PFLU3316, 1_PFLU3317, 1_PFLU3318 (comp59)
   1_PFLU3315 [cytoplasm] + 1_PFLU3316 [cytoplasm] + 1_PFLU3317 [cytoplasm] + 1_PFLU3318 [cytoplasm] => 1 PFLU3315:1 PFLU3316:1 PFLU3317:1 PFLU3318 [extracellular]

60. 1_PFLU3423, 1_PFLU3421, 1_PFLU3420, 1_PFLU3422 (comp60)
   1_PFLU3423 [cytoplasm] + 1_PFLU3421 [cytoplasm] + 1_PFLU3420 [cytoplasm] + 1_PFLU3422 [cytoplasm] => 1 PFLU3423:1 PFLU3421:1 PFLU3420:1 PFLU3422 [extracellular]

61. 1_PFLU3425, 1_PFLU3424 (comp61)
   1_PFLU3425 [cytoplasm] + 1_PFLU3424 [cytoplasm] => 1 PFLU3425:1 PFLU3424 [extracellular]

62. 1_PFLU3584, 1_PFLU3582, 1_PFLU3583 (comp62)
   1_PFLU3584 [cytoplasm] + 1_PFLU3582 [cytoplasm] + 1_PFLU3583 [cytoplasm] => 1 PFLU3584:1 PFLU3582:1 PFLU3583 [extracellular]

63. 1_PFLU3728, 1_PFLU3727, 1_PFLU3726 (comp63)
   1_PFLU3728 [cytoplasm] + 1_PFLU3727 [cytoplasm] + 1_PFLU3726 [cytoplasm] => 1 PFLU3728:1 PFLU3727:1 PFLU3726 [extracellular]

64. 1_PFLU3820, 1_PFLU3821, 1_PFLU3822, 1_PFLU3825, 1_PFLU3826, 1_PFLU3827, 1_PFLU3829, 1_PFLU3823, 1_PFLU3830, 1_PFLU3818, 1_PFLU3819, 1_PFLU3824, 1_PFLU3828 (comp64)
   1_PFLU3820 [cytoplasm] + 1_PFLU3821 [cytoplasm] + 1_PFLU3822 [cytoplasm] + 1_PFLU3825 [cytoplasm] + 1_PFLU3826 [cytoplasm] + 1_PFLU3827 [cytoplasm] + 1_PFLU3829 [cytoplasm] + 1_PFLU3823 [cytoplasm] + 1_PFLU3830 [cytoplasm] + 1_PFLU3818 [cytoplasm] + 1_PFLU3819 [cytoplasm] + 1_PFLU3824 [cytoplasm] + 1_PFLU3828 [cytoplasm] => 1 PFLU3820:1 PFLU3821:1 PFLU3822:1 PFLU3825:1 PFLU3826:1 PFLU3827:1 PFLU3829:1 PFLU3823:1 PFLU3830:1 PFLU3818:1 PFLU3819:1 PFLU3824:1 PFLU3828 [extracellular]

65. 1_PFLU3855, 1_PFLU3853, 1_PFLU3852, 1_PFLU3854, 1_PFLU3856 (comp65)
   1_PFLU3855 [cytoplasm] + 1_PFLU3853 [cytoplasm] + 1_PFLU3852 [cytoplasm] + 1_PFLU3854 [cytoplasm] + 1_PFLU3856 [cytoplasm] => 1 PFLU3855:1 PFLU3853:1 PFLU3852:1 PFLU3854:1 PFLU3856 [extracellular]

66. 1_PFLU3865, 1_PFLU3866, 1_PFLU3867, 1_PFLU3868 (comp66)
   1_PFLU3865 [cytoplasm] + 1_PFLU3866 [cytoplasm] + 1_PFLU3867 [cytoplasm] + 1_PFLU3868 [cytoplasm] => 1 PFLU3865:1 PFLU3866:1 PFLU3867:1 PFLU3868 [extracellular]

67. 1_PFLU3890, 1_PFLU3893 (comp67)
   1_PFLU3890 [cytoplasm] + 1_PFLU3893 [cytoplasm] => 1 PFLU3890:1 PFLU3893 [extracellular]

68. 1_PFLU3918, 1_PFLU3920, 1_PFLU1822 (comp68)
   1_PFLU3918 [cytoplasm] + 1_PFLU3920 [cytoplasm] + 1_PFLU1822 [cytoplasm] => 1 PFLU3918:1 PFLU3920:1 PFLU1822 [extracellular]

69. 1_PFLU3956, 1_PFLU3957, 1_PFLU3958, 1_PFLU3959 (comp69)
   1_PFLU3956 [cytoplasm] + 1_PFLU3957 [cytoplasm] + 1_PFLU3958 [cytoplasm] + 1_PFLU3959 [cytoplasm] => 1 PFLU3956:1 PFLU3957:1 PFLU3958:1 PFLU3959 [extracellular]

70. 1_PFLU3965, 1_PFLU3964, 1_PFLU3966, 1_PFLU3967 (comp70)
   1_PFLU3965 [cytoplasm] + 1_PFLU3964 [cytoplasm] + 1_PFLU3966 [cytoplasm] + 1_PFLU3967 [cytoplasm] => 1 PFLU3965:1 PFLU3964:1 PFLU3966:1 PFLU3967 [extracellular]

71. 1_PFLU3994, 1_PFLU3995, 1_PFLU3996 (comp71)
   1_PFLU3994 [cytoplasm] + 1_PFLU3995 [cytoplasm] + 1_PFLU3996 [cytoplasm] => 1 PFLU3994:1 PFLU3995:1 PFLU3996 [extracellular]

72. 1_PFLU4022, 1_PFLU4023 (comp72)
   1_PFLU4022 [cytoplasm] + 1_PFLU4023 [cytoplasm] => 1 PFLU4022:1 PFLU4023 [extracellular]

73. 1_PFLU4088, 1_PFLU4089, 1_PFLU4090, 1_PFLU4091 (comp73)
   1_PFLU4088 [cytoplasm] + 1_PFLU4089 [cytoplasm] + 1_PFLU4090 [cytoplasm] + 1_PFLU4091 [cytoplasm] => 1 PFLU4088:1 PFLU4089:1 PFLU4090:1 PFLU4091 [extracellular]

74. 1_PFLU4144, 1_PFLU4143 (comp74)
   1_PFLU4144 [cytoplasm] + 1_PFLU4143 [cytoplasm] => 1 PFLU4144:1 PFLU4143 [extracellular]

75. 1_PFLU4158, 1_PFLU4159, 1_PFLU4160 (comp75)
   1_PFLU4158 [cytoplasm] + 1_PFLU4159 [cytoplasm] + 1_PFLU4160 [cytoplasm] => 1 PFLU4158:1 PFLU4159:1 PFLU4160 [extracellular]

76. 1_PFLU4187, 1_PFLU1286, 1_PFLU0617, 1_PFLU0618 (comp76)
   1_PFLU4187 [cytoplasm] + 1_PFLU1286 [cytoplasm] + 1_PFLU0617 [cytoplasm] + 1_PFLU0618 [cytoplasm] => 1 PFLU4187:1 PFLU1286:1 PFLU0617:1 PFLU0618 [extracellular]

77. 1_PFLU4187, 1_PFLU1286, 1_PFLU1997, 1_PFLU0618 (comp77)
   1_PFLU4187 [cytoplasm] + 1_PFLU1286 [cytoplasm] + 1_PFLU1997 [cytoplasm] + 1_PFLU0618 [cytoplasm] => 1 PFLU4187:1 PFLU1286:1 PFLU1997:1 PFLU0618 [extracellular]

78. 1_PFLU4187, 1_PFLU1286, 1_PFLU6071, 1_PFLU0618 (comp78)
   1_PFLU4187 [cytoplasm] + 1_PFLU1286 [cytoplasm] + 1_PFLU6071 [cytoplasm] + 1_PFLU0618 [cytoplasm] => 1 PFLU4187:1 PFLU1286:1 PFLU6071:1 PFLU0618 [extracellular]

79. 1_PFLU4196, 1_PFLU4195 (comp79)
   1_PFLU4196 [cytoplasm] + 1_PFLU4195 [cytoplasm] => 1 PFLU4196:1 PFLU4195 [extracellular]

80. 1_PFLU4219, 1_PFLU4220, 1_PFLU4221 (comp80)
   1_PFLU4219 [cytoplasm] + 1_PFLU4220 [cytoplasm] + 1_PFLU4221 [cytoplasm] => 1 PFLU4219:1 PFLU4220:1 PFLU4221 [extracellular]

81. 1_PFLU4556, 1_PFLU4555, 1_PFLU4554, 1_PFLU4553 (comp81)
   1_PFLU4556 [cytoplasm] + 1_PFLU4555 [cytoplasm] + 1_PFLU4554 [cytoplasm] + 1_PFLU4553 [cytoplasm] => 1 PFLU4556:1 PFLU4555:1 PFLU4554:1 PFLU4553 [extracellular]

82. 1_PFLU4561, 1_PFLU4558, 1_PFLU4559, 1_PFLU4560 (comp82)
   1_PFLU4561 [cytoplasm] + 1_PFLU4558 [cytoplasm] + 1_PFLU4559 [cytoplasm] + 1_PFLU4560 [cytoplasm] => 1 PFLU4561:1 PFLU4558:1 PFLU4559:1 PFLU4560 [extracellular]

83. 1_PFLU4609, 1_PFLU4607 (comp83)
   1_PFLU4609 [cytoplasm] + 1_PFLU4607 [cytoplasm] => 1 PFLU4609:1 PFLU4607 [extracellular]

84. 1_PFLU4682, 1_PFLU4683, 1_PFLU4684 (comp84)
   1_PFLU4682 [cytoplasm] + 1_PFLU4683 [cytoplasm] + 1_PFLU4684 [cytoplasm] => 1 PFLU4682:1 PFLU4683:1 PFLU4684 [extracellular]

85. 1_PFLU4684, 1_PFLU4682, 1_PFLU4683 (comp85)
   1_PFLU4684 [cytoplasm] + 1_PFLU4682 [cytoplasm] + 1_PFLU4683 [cytoplasm] => 1 PFLU4684:1 PFLU4682:1 PFLU4683 [extracellular]

86. 1_PFLU4755, 1_PFLU4756 (comp86)
   1_PFLU4755 [cytoplasm] + 1_PFLU4756 [cytoplasm] => 1 PFLU4755:1 PFLU4756 [extracellular]

87. 1_PFLU4761, 1_PFLU4763, 1_PFLU4764, 1_PFLU4765 (comp87)
   1_PFLU4761 [cytoplasm] + 1_PFLU4763 [cytoplasm] + 1_PFLU4764 [cytoplasm] + 1_PFLU4765 [cytoplasm] => 1 PFLU4761:1 PFLU4763:1 PFLU4764:1 PFLU4765 [extracellular]

88. 1_PFLU4842, 1_PFLU4843, 1_PFLU4844, 1_PFLU4845, 1_PFLU4846 (comp88)
   1_PFLU4842 [cytoplasm] + 1_PFLU4843 [cytoplasm] + 1_PFLU4844 [cytoplasm] + 1_PFLU4845 [cytoplasm] + 1_PFLU4846 [cytoplasm] => 1 PFLU4842:1 PFLU4843:1 PFLU4844:1 PFLU4845:1 PFLU4846 [extracellular]

89. 1_PFLU4896, 1_PFLU4897, 1_PFLU4899, 1_PFLU1822 (comp89)
   1_PFLU4896 [cytoplasm] + 1_PFLU4897 [cytoplasm] + 1_PFLU4899 [cytoplasm] + 1_PFLU1822 [cytoplasm] => 1 PFLU4896:1 PFLU4897:1 PFLU4899:1 PFLU1822 [extracellular]

90. 1_PFLU5139, 1_PFLU5140, 1_PFLU5138, 1_PFLU5137, 1_PFLU5136 (comp90)
   1_PFLU5139 [cytoplasm] + 1_PFLU5140 [cytoplasm] + 1_PFLU5138 [cytoplasm] + 1_PFLU5137 [cytoplasm] + 1_PFLU5136 [cytoplasm] => 1 PFLU5139:1 PFLU5140:1 PFLU5138:1 PFLU5137:1 PFLU5136 [extracellular]

91. 1_PFLU5195, 1_PFLU5194, 1_PFLU5196 (comp91)
   1_PFLU5195 [cytoplasm] + 1_PFLU5194 [cytoplasm] + 1_PFLU5196 [cytoplasm] => 1 PFLU5195:1 PFLU5194:1 PFLU5196 [extracellular]

92. 1_PFLU5220, 1_PFLU5219 (comp92)
   1_PFLU5220 [cytoplasm] + 1_PFLU5219 [cytoplasm] => 1 PFLU5220:1 PFLU5219 [extracellular]

93. 1_PFLU5228, 1_PFLU5227, 1_PFLU5229 (comp93)
   1_PFLU5228 [cytoplasm] + 1_PFLU5227 [cytoplasm] + 1_PFLU5229 [cytoplasm] => 1 PFLU5228:1 PFLU5227:1 PFLU5229 [extracellular]

94. 1_PFLU5266, 1_PFLU5265 (comp94)
   1_PFLU5266 [cytoplasm] + 1_PFLU5265 [cytoplasm] => 1 PFLU5266:1 PFLU5265 [extracellular]

95. 1_PFLU5345, 1_PFLU5346 (comp95)
   1_PFLU5345 [cytoplasm] + 1_PFLU5346 [cytoplasm] => 1 PFLU5345:1 PFLU5346 [extracellular]

96. 1_PFLU5561, 1_PFLU5560 (comp96)
   1_PFLU5561 [cytoplasm] + 1_PFLU5560 [cytoplasm] => 1 PFLU5561:1 PFLU5560 [extracellular]

97. 1_PFLU5565, 1_PFLU5566, 1_PFLU5567, 1_PFLU5568 (comp97)
   1_PFLU5565 [cytoplasm] + 1_PFLU5566 [cytoplasm] + 1_PFLU5567 [cytoplasm] + 1_PFLU5568 [cytoplasm] => 1 PFLU5565:1 PFLU5566:1 PFLU5567:1 PFLU5568 [extracellular]

98. 1_PFLU5633, 1_PFLU5634, 1_PFLU5635, 1_PFLU5636 (comp98)
   1_PFLU5633 [cytoplasm] + 1_PFLU5634 [cytoplasm] + 1_PFLU5635 [cytoplasm] + 1_PFLU5636 [cytoplasm] => 1 PFLU5633:1 PFLU5634:1 PFLU5635:1 PFLU5636 [extracellular]

99. 1_PFLU5649, 1_PFLU5650, 1_PFLU5651, 1_PFLU5648 (comp99)
   1_PFLU5649 [cytoplasm] + 1_PFLU5650 [cytoplasm] + 1_PFLU5651 [cytoplasm] + 1_PFLU5648 [cytoplasm] => 1 PFLU5649:1 PFLU5650:1 PFLU5651:1 PFLU5648 [extracellular]

100. 1_PFLU5659, 1_PFLU5660 (comp100)
   1_PFLU5659 [cytoplasm] + 1_PFLU5660 [cytoplasm] => 1 PFLU5659:1 PFLU5660 [extracellular]

101. 1_PFLU5663, 1_PFLU5664 (comp101)
   1_PFLU5663 [cytoplasm] + 1_PFLU5664 [cytoplasm] => 1 PFLU5663:1 PFLU5664 [extracellular]

102. 1_PFLU5680, 1_PFLU5681, 1_PFLU5682 (comp102)
   1_PFLU5680 [cytoplasm] + 1_PFLU5681 [cytoplasm] + 1_PFLU5682 [cytoplasm] => 1 PFLU5680:1 PFLU5681:1 PFLU5682 [extracellular]

103. 1_PFLU5735, 1_PFLU5736 (comp103)
   1_PFLU5735 [cytoplasm] + 1_PFLU5736 [cytoplasm] => 1 PFLU5735:1 PFLU5736 [extracellular]

104. 1_PFLU5743, 1_PFLU5742, 1_PFLU5741, 1_PFLU5740, 1_PFLU5739, 1_PFLU5738, 1_PFLU5737 (comp104)
   1_PFLU5743 [cytoplasm] + 1_PFLU5742 [cytoplasm] + 1_PFLU5741 [cytoplasm] + 1_PFLU5740 [cytoplasm] + 1_PFLU5739 [cytoplasm] + 1_PFLU5738 [cytoplasm] + 1_PFLU5737 [cytoplasm] => 1 PFLU5743:1 PFLU5742:1 PFLU5741:1 PFLU5740:1 PFLU5739:1 PFLU5738:1 PFLU5737 [extracellular]

105. 1_PFLU5758, 1_PFLU5759 (comp105)
   1_PFLU5758 [cytoplasm] + 1_PFLU5759 [cytoplasm] => 1 PFLU5758:1 PFLU5759 [extracellular]

106. 1_PFLU5773, 1_PFLU0349, 1_PFLU5774 (comp106)
   1_PFLU5773 [cytoplasm] + 1_PFLU0349 [cytoplasm] + 1_PFLU5774 [cytoplasm] => 1 PFLU5773:1 PFLU0349:1 PFLU5774 [extracellular]

107. 1_PFLU5845, 1_PFLU5844, 1_PFLU5841, 1_PFLU5842, 1_PFLU5843 (comp107)
   1_PFLU5845 [cytoplasm] + 1_PFLU5844 [cytoplasm] + 1_PFLU5841 [cytoplasm] + 1_PFLU5842 [cytoplasm] + 1_PFLU5843 [cytoplasm] => 1 PFLU5845:1 PFLU5844:1 PFLU5841:1 PFLU5842:1 PFLU5843 [extracellular]

108. 1_PFLU5854, 1_PFLU5855, 1_PFLU5857 (comp108)
   1_PFLU5854 [cytoplasm] + 1_PFLU5855 [cytoplasm] + 1_PFLU5857 [cytoplasm] => 1 PFLU5854:1 PFLU5855:1 PFLU5857 [extracellular]

109. 1_PFLU5873, 1_PFLU4897, 1_PFLU5874, 1_PFLU1822 (comp109)
   1_PFLU5873 [cytoplasm] + 1_PFLU4897 [cytoplasm] + 1_PFLU5874 [cytoplasm] + 1_PFLU1822 [cytoplasm] => 1 PFLU5873:1 PFLU4897:1 PFLU5874:1 PFLU1822 [extracellular]

110. 1_PFLU6044, 1_PFLU6048, 1_PFLU6045, 1_PFLU6046, 1_PFLU6047, 1_PFLU6049 (comp110)
   1_PFLU6044 [cytoplasm] + 1_PFLU6048 [cytoplasm] + 1_PFLU6045 [cytoplasm] + 1_PFLU6046 [cytoplasm] + 1_PFLU6047 [cytoplasm] + 1_PFLU6049 [cytoplasm] => 1 PFLU6044:1 PFLU6048:1 PFLU6045:1 PFLU6046:1 PFLU6047:1 PFLU6049 [extracellular]

111. 1_PFLU6055, 1_PFLU6054 (comp111)
   1_PFLU6055 [cytoplasm] + 1_PFLU6054 [cytoplasm] => 1 PFLU6055:1 PFLU6054 [extracellular]

112. 1_PFLU6124, 1_PFLU6123, 1_PFLU6122, 1_PFLU6121, 1_PFLU6120, 1_PFLU6119, 1_PFLU6118, 1_PFLU6117, 1_PFLU6125 (comp112)
   1_PFLU6124 [cytoplasm] + 1_PFLU6123 [cytoplasm] + 1_PFLU6122 [cytoplasm] + 1_PFLU6121 [cytoplasm] + 1_PFLU6120 [cytoplasm] + 1_PFLU6119 [cytoplasm] + 1_PFLU6118 [cytoplasm] + 1_PFLU6117 [cytoplasm] + 1_PFLU6125 [cytoplasm] => 1 PFLU6124:1 PFLU6123:1 PFLU6122:1 PFLU6121:1 PFLU6120:1 PFLU6119:1 PFLU6118:1 PFLU6117:1 PFLU6125 [extracellular]

113. 2_PFLU1824, 2_PFLU1823 (comp113)
   2_PFLU1824 [cytoplasm] + 2_PFLU1823 [cytoplasm] => 2 PFLU1824:2 PFLU1823 [extracellular]

114. 4_PFLU4768, 4_PFLU4726 (comp114)
   4_PFLU4768 [cytoplasm] + 4_PFLU4726 [cytoplasm] => 4 PFLU4768:4 PFLU4726 [extracellular]